One subsystem of B_fragilis_HM_714 (behzadk/ParaGEM), a genome-scale metabolic model of an organism or community that the file does not name: 16 reactions and 11 genes.
The model file names no subsystems; reactions are grouped by the subsystem or pathway that their identifiers have in BiGG, VMH, KEGG or MetaCyc, so a group may be only a fragment of its pathway.

reaction | equation | compartment | EC | gene rule | PMID
Homoserine O trans acetylase | Acetyl-CoA + L-Homoserine <-> CoA + O Acetyl L homoserine | cytosol | 2.3.1.31 | EIZ00301_1 or EIZ01623_1 | -
O acetylhomoserine  thiol  lyase | Hydrogen sulfide + O Acetyl L homoserine -> Acetate + H+ + L-Homocysteine | cytosol | 2.5.1.49 | EIY95787_1 or EIZ00301_1 or EIZ01030_1 | -
Adenosylhomocysteinase | S-Adenosyl-L-homocysteine + H2O <-> Adenosine + L-Homocysteine | cytosol | 3.3.1.1 | EIY92510_1 | -
Methionine synthase | 5-Methyltetrahydrofolate + L-Homocysteine -> H+ + L-Methionine + 5,6,7,8-Tetrahydrofolate | cytosol | 2.1.1.13 | EIY97259_1 or EIY97389_1 | -
Methionine adenosyltransferase | ATP + H2O + L-Methionine -> S-Adenosyl-L-methionine + Phosphate + Diphosphate | cytosol | 2.5.1.6 | EIZ01877_1 | -
Cytosine 5 methyltransferase | S-Adenosyl-L-methionine + Cytosine <-> S-Adenosyl-L-homocysteine + H+ + 5-Methylcytosine | cytosol | 2.1.1.37 | - | -
S-adenosylhomocysteine nucleosidase | S-Adenosyl-L-homocysteine + H2O -> Adenine + S-Ribosyl-L-homocysteine | cytosol | 3.2.2.9 | EIY95845_1 | -
Methionine oxidation (spontaneous) | Hydrogen peroxide + L-Methionine -> H2O + L-Methionine Sulfoxide | cytosol | - | none (spontaneous) | -
L-methionine-S-oxide reductase | L-Methionine Sulfoxide + Reduced thioredoxin -> H2O + L-Methionine + Oxidized thioredoxin | cytosol | 1.8.4.14 | EIY95810_1 | -
Methionine oxidation 2 (spontaneous) | Hydrogen peroxide + L-Methionine -> H2O + L-methionine-R-sulfoxide | cytosol | - | none (spontaneous) | -
L-methionine-R-sulfoxide reductase | L-methionine-R-sulfoxide + Reduced thioredoxin -> H2O + L-Methionine + Oxidized thioredoxin | cytosol | 1.8.4.14 | EIY95810_1 | -
METS | 5-Methyltetrahydrofolate + L-Homocysteine -> L-Methionine + 5,6,7,8-Tetrahydrofolate | cytosol | 2.1.1.13 | EIY97259_1 | -
Homoserine O-succinyltransferase | L-Homoserine + Succinyl-CoA -> CoA + O-Succinyl-L-homoserine | cytosol | 2.3.1.46 | EIZ01623_1 | -
O-succinylhomoserine lyase (L-cysteine) | L-Cysteine + O-Succinyl-L-homoserine -> L-Cystathionine + H+ + Succinate | cytosol | 2.5.1.48 | EIZ00301_1 | -
Cystathionine b-lyase | L-Cystathionine + H2O -> L-Homocysteine + Ammonium + Pyruvate | cytosol | 4.4.1.8 | EIY94568_1 | -
O-succinylhomoserine lyase (H2S) | Hydrogen sulfide + O-Succinyl-L-homoserine -> H+ + L-Homocysteine + Succinate | cytosol | 2.5.1.48 | EIZ00301_1 | -

Genes: EIY92510_1, EIY95845_1, EIY95787_1, EIZ00301_1, EIZ01030_1, EIY94568_1, EIZ01623_1, EIZ01877_1, EIY97259_1, EIY97389_1, EIY95810_1

Subsystem: Methionine Metabolism